Phosphatidylcholine Biosynthesis PC(22:0/20:0) (PW168292)

Organism: Rattus norvegicus
Category: Metabolic
Propagated by homology from PW015678

Summary
Phosphatidylcholines (PC) are a class of phospholipids that incorporate a phosphocholine headgroup into a diacylglycerol backbone. They are the most abundant phospholipid in eukaryotic cell membranes and has both structural and signalling roles. In eukaryotes, there exist two phosphatidylcholine biosynthesis pathways: the Kennedy pathway and the methylation pathway. The Kennedy pathway begins with the direct phosphorylation of free choline into phosphocholine followed by conversion into CDP-choline and subsequently phosphatidylcholine. It is the major synthesis route in animals. The methylation pathway involves the 3 successive methylations of phosphatidylethanolamine to form phosphatidylcholine. The first reaction of the Kennedy pathway involves the cytosol-localized enzyme choline/ethanolamine kinase catalyzing the conversion of choline into phosphocholine. Second, choline-phosphate cytidylyltransferase, localized to the endoplasmic reticulum membrane, catalyzes the conversion of phosphocholine to CDP-choline. Last, choline/ethanolaminephosphotransferase catalyzes phosphatidylcholine biosynthesis from CDP-choline. It requires either magnesium or manganese ions as cofactors. A parallel Kennedy pathway forms phosphatidylethanolamine from ethanolamine - the only difference being a different enzyme, ethanolamine-phosphate cytidylyltransferase, catalyzing the second step. Phosphatidylethanolamine is also synthesized from phosphatidylserine in the mitochondrial membrane by phosphatidylserine decarboxylase. Phosphatidylethanolamine funnels into the methylation pathway in which phosphatidylethanolamine N-methyltransferase (PEMT) then catalyzes three sequential N-methylation steps to convert phosphatidylethanolamine to phosphatidylcholine. PEMT uses S-adenosyl-L-methionine as a methyl donor.

Reactions among these elements
1. Ethanolamine + Adenosine triphosphate => O-Phosphoethanolamine + Adenosine diphosphate + Hydrogen Ion; catalysed by Choline/ethanolamine kinase (Chka)
2. Cytidine triphosphate + O-Phosphoethanolamine => Pyrophosphate + CDP-ethanolamine; catalysed by Ethanolamine-phosphate cytidylyltransferase (Pcyt2)
3. CDP-ethanolamine + DG(22:0/20:0/0:0) => Cytidine monophosphate + PE(22:0/20:0); catalysed by Choline/ethanolaminephosphotransferase
4. S-Adenosylmethionine + PE(22:0/20:0) => S-Adenosylhomocysteine + PE-NMe(22:0/20:0); catalysed by Phosphatidylethanolamine N-methyltransferase
5. PE-NMe(22:0/20:0) + S-Adenosylmethionine => PE-NMe2(22:0/20:0) + S-Adenosylhomocysteine; catalysed by Phosphatidylethanolamine N-methyltransferase
6. S-Adenosylmethionine + PE-NMe2(22:0/20:0) => S-Adenosylhomocysteine + PC(22:0/20:0); catalysed by Phosphatidylethanolamine N-methyltransferase
7. Choline + Adenosine triphosphate => Phosphorylcholine + Adenosine diphosphate; catalysed by Choline/ethanolamine kinase (Chka)
8. Phosphorylcholine + Cytidine triphosphate + Hydrogen Ion => CDP-Choline + Pyrophosphate; catalysed by Choline-phosphate cytidylyltransferase (Pcyt1a)
9. CDP-Choline + DG(22:0/20:0/0:0) => Cytidine monophosphate + Hydrogen Ion + PC(22:0/20:0); catalysed by Choline/ethanolaminephosphotransferase
10. Phosphorylcholine => CDP-Choline; catalysed by Choline-phosphate cytidylyltransferase A (Pcyt2)
11. PS(22:0/20:0) => PE(22:0/20:0) + Carbon dioxide; catalysed by Phosphatidylserine decarboxylase

Proteins
Ethanolamine-phosphate cytidylyltransferase (Pcyt2, Q6AZ30); Ethanolamine-phosphate cytidylyltransferase (Pcyt2, O88637); Phosphatidylethanolamine N-methyltransferase (Pemt, Q08388); Phosphatidylethanolamine N-methyltransferase (Pemt, Q5BK89); Choline-phosphate cytidylyltransferase; Choline/ethanolamine kinase; Choline/EthanolaminePhosphoTransferase

Genes in the diagram
Pcyt1b, Etnk2, Selenoi, Pisd

Metabolites
Adenosine diphosphate; Adenosine triphosphate; Carbon dioxide; CDP-Choline; CDP-ethanolamine; Choline; Cytidine monophosphate; Cytidine triphosphate; DG(22:0/20:0/0:0); Ethanolamine; Hydrogen Ion; O-Phosphoethanolamine; PC(22:0/20:0); PE(22:0/20:0); PE-NMe(22:0/20:0); PE-NMe2(22:0/20:0); Phosphorylcholine; PS(22:0/20:0); Pyrophosphate; S-Adenosylhomocysteine; S-Adenosylmethionine